One subsystem of Path2Models BMID000000141680, a genome-scale metabolic model of Magnetospirillum magneticum (strain AMB-1 / ATCC 700264): 83 reactions and 122 genes.
The model assigns no subsystems; reactions are grouped by the KEGG pathway of their KEGG reaction, so a group may be only a fragment of its pathway. Arrows are two-way because the pipeline did not curate directions.

- pyruvate + ATP <-> H(+) + ADP + phosphoenolpyruvate in the intracellular. ATP:pyruvate 2-O-phosphotransferase (EC 2.7.1.40), encoded by amb1555 or amb3174 or amb3561 or MetaCyc_GJNU_3213_MONOMER.
- H(+) + pyruvate + GTP <-> H(+) + GDP(2-) + phosphoenolpyruvate in the intracellular. GTP:pyruvate 2-O-phosphotransferase (EC 2.7.1.40), encoded by amb1555 or amb3174 or amb3561.
- thioredoxin + GDP(2-) <-> thioredoxin disulfide + H2O + dGDP in the intracellular. 2'-Deoxyguanosine 5'-diphosphate:oxidized-thioredoxin 2'-oxidoreductase (EC 1.17.4.1), encoded by amb2746 or amb4446 or MetaCyc_GJNU_4500_MONOMER.
- dGDP + ADP <-> ATP + dGMP(2-) in the intracellular. ATP:dGMP phosphotransferase (EC 2.7.4.12, 2.7.4.8), encoded by amb0748.
- H2O + dGMP(2-) <-> 2'-deoxyguanosine + phosphate in the intracellular. 2'-Deoxyguanosine 5'-monophosphate phosphohydrolase (EC 3.1.3.2, 3.1.3.31, 3.1.3.5, 3.1.3.6, 3.6.1.11), encoded by amb2520.
- H(+) + dGMP(2-) + ADP <-> ATP + 2'-deoxyguanosine in the intracellular. ATP:deoxyguanosine 5'-phosphotransferase (EC 2.7.1.113, 2.7.1.74), encoded by amb2520.
- guanine + 2-deoxy-alpha-D-ribose 1-phosphate(2-) <-> 2'-deoxyguanosine + phosphate in the intracellular. Deoxyguanosine:orthophosphate ribosyltransferase (EC 2.4.2.1, 2.4.2.4), no gene assigned.
- H2O + dGTP(3-) <-> H(+) + diphosphate(3-) + dGMP(2-) in the intracellular. 2'-Deoxyguanosine 5'-triphosphate diphosphohydrolase (EC 3.5.4.25, 3.6.1.-, 3.6.1.19, 3.6.1.23, 3.6.1.55, 3.6.1.56), encoded by amb4499.
- H2O + L-glutamine zwitterion + 5-phosphoribosyl diphosphate <-> diphosphate(3-) + 5-phosphonato-D-ribosylaminium(1-) + L-glutamate in the intracellular. 5-phosphoribosylamine:diphosphate phospho-alpha-D-ribosyltransferase (glutamate-amidating) (EC 2.4.2.14), encoded by amb2089 or MetaCyc_GJNU_2113_MONOMER.
- H2O + 5'-xanthylate(2-) + ATP + L-glutamine zwitterion <-> 2 H(+) + diphosphate(3-) + GMP(3-) + AMP + L-glutamate in the intracellular. Xanthosine-5'-phosphate:L-glutamine amido-ligase (AMP-forming) (EC 6.3.4.1, 6.3.5.2), encoded by amb0732 or amb3473 or MetaCyc_GJNU_4176_MONOMER or MetaCyc_GJNU_4587_MONOMER or MetaCyc_GJNU_740_MONOMER or MetaCyc_GJNU_3516_MONOMER.
- H2O + ATP + L-glutamine zwitterion + N(2)-formyl-N(1)-(5-phospho-D-ribosyl)glycinamide(2-) <-> H(+) + 2-(Formamido)-N1-(5-prime-phosphoribosyl)acetamidine + ADP + L-glutamate + phosphate in the intracellular. 5'-Phosphoribosylformylglycinamide:L-glutamine amido-ligase (ADP-forming) (EC 6.3.5.3), encoded by amb1540 or amb2114 or amb2115 or MetaCyc_GJNU_1557_MONOMER or MetaCyc_GJNU_2138_MONOMER or MetaCyc_GJNU_2139_MONOMER.
- H(+) + ATP + 2-(Formamido)-N1-(5-prime-phosphoribosyl)acetamidine <-> H(+) + 5-amino-1-(5-phosphonato-D-ribosyl)imidazol-3-ium + ADP + phosphate in the intracellular. 2-(Formamido)-N1-(5-phosphoribosyl)acetamidine cyclo-ligase (ADP-forming) (EC 6.3.3.1), encoded by amb2846 or MetaCyc_GJNU_2878_MONOMER.
- 2 H(+) + 5-carboxylatoamino-1-(5-O-phosphonato-D-ribosyl)imidazole(3-) + ADP + phosphate <-> ATP + 5-amino-1-(5-phosphonato-D-ribosyl)imidazol-3-ium + bicarbonate in the intracellular. 5-amino-1-(5-phospho-D-ribosyl)imidazole:carbon-dioxide ligase (ADP-forming) (EC 6.3.4.18), encoded by amb2201 or MetaCyc_GJNU_2226_MONOMER.
- 2 H(+) + 5-amino-1-(5-phosphonato-D-ribosyl)imidazole-4-carboxylate <-> CO(2) + 5-amino-1-(5-phosphonato-D-ribosyl)imidazol-3-ium in the intracellular. 1-(5-phospho-D-ribosyl)-5-amino-4-imidazolecarboxylate carboxy-lyase (EC 4.1.1.21), encoded by MetaCyc_GJNU_2226_MONOMER.
- 2 H(+) + carbamoyl phosphate(2-) + ADP <-> CO(2) + NH4(+) + ATP in the intracellular. ATP:carbamate phosphotransferase (EC 2.7.2.2), no gene assigned.
- 2 H(+) + diphosphate(3-) + GMP(3-) + AMP <-> NH4(+) + 5'-xanthylate(2-) + ATP in the intracellular. Xanthosine-5'-phosphate:ammonia ligase (AMP-forming) (EC 6.3.4.1, 6.3.5.2), encoded by amb0732 or amb3473 or MetaCyc_GJNU_740_MONOMER.
- H(+) + adenine + H2O <-> NH4(+) + hypoxanthine in the intracellular. Adenine aminohydrolase (EC 3.5.4.2), encoded by MetaCyc_GJNU_1502_MONOMER.
- hypoxanthine + 2-deoxy-alpha-D-ribose 1-phosphate(2-) <-> phosphate + 2'-deoxyinosine in the intracellular. Deoxyinosine:orthophosphate ribosyltransferase (EC 2.4.2.1, 2.4.2.4), no gene assigned.
- H(+) + H2O + 2'-deoxyadenosine <-> NH4(+) + 2'-deoxyinosine in the intracellular. Deoxyadenosine aminohydrolase (EC 3.5.4.17, 3.5.4.4), encoded by MetaCyc_GJNU_238_MONOMER.
- H(+) + H2O + adenosine <-> NH4(+) + inosine in the intracellular. Adenosine aminohydrolase (EC 3.5.4.4), encoded by MetaCyc_GJNU_238_MONOMER.
- inosine + phosphate <-> IMP(2-) + H2O in the intracellular. Inosine 5'-monophosphate phosphohydrolase (EC 3.1.3.1, 3.1.3.31, 3.1.3.5), encoded by amb2520 or MetaCyc_GJNU_3649_MONOMER.
- H(+) + IMP(2-) + L-aspartate(1-) + GTP <-> 2 H(+) + GDP(2-) + N(6)-(1,2-dicarboxylatoethyl)-AMP(4-) + phosphate in the intracellular. IMP:L-aspartate ligase (GDP-forming) (EC 6.3.4.4), encoded by amb3190 or MetaCyc_GJNU_3230_MONOMER.
- AMP + fumarate(2-) <-> N(6)-(1,2-dicarboxylatoethyl)-AMP(4-) in the intracellular. N6-(1,2-dicarboxyethyl)AMP AMP-lyase (fumarate-forming) (EC 4.3.2.2), encoded by amb3052 or MetaCyc_GJNU_3086_MONOMER.
- H(+) + GMP(3-) + ATP <-> GDP(2-) + ADP in the intracellular. ATP:GMP phosphotransferase (EC 2.7.4.8), encoded by amb0748 or MetaCyc_GJNU_756_MONOMER.
- A 3'-phosphopolynucleotide + phosphate <-> GDP(2-) + A 3'-phosphopolynucleotide in the intracellular. polyribonucleotide:phosphate guanylyltransferase (EC 2.7.7.8), encoded by amb4117.
- A 3'-phosphopolynucleotide + phosphate <-> A 3'-phosphopolynucleotide + ADP in the intracellular. polyribonucleotide:phosphate adenylyltransferase (EC 2.7.7.8), encoded by amb4117.
- ATP + A 3'-phosphopolynucleotide <-> diphosphate(3-) + A 3'-phosphopolynucleotide in the intracellular. ATP:polynucleotide adenylyltransferase (EC 2.7.7.19, 2.7.7.48, 2.7.7.6), encoded by amb2252 or amb3108 or amb3139 or amb3140.
- A 3'-phosphopolynucleotide + GTP <-> diphosphate(3-) + A 3'-phosphopolynucleotide in the intracellular. GTP:RNA guanylyltransferase (DNA-directed) (EC 2.7.7.48, 2.7.7.6), encoded by amb2252 or amb3108 or amb3139 or amb3140.
- ATP <-> diphosphate(3-) + 3',5'-cyclic AMP(1-) in the intracellular. ATP diphosphate-lyase (cyclizing; 3',5'-cyclic-AMP-forming) (EC 4.6.1.1), encoded by amb1226 or amb2235 or amb3040 or amb3618 or MetaCyc_GJNU_1242_MONOMER or MetaCyc_GJNU_2260_MONOMER or MetaCyc_GJNU_3661_MONOMER or MetaCyc_GJNU_4109_MONOMER.
- diphosphate(3-) + DNA <-> dATP + DNA in the intracellular. Deoxyadenosine 5'-triphosphate:DNA deoxynucleotidyltransferase (DNA-directed) (EC 2.7.7.7), encoded by amb0029 or amb0637 or amb1543 or amb2049 or amb2073 or amb2449 or amb2569 or amb3674 or amb4103 or amb4211 or amb4545.
- ATP + dADP <-> dATP + ADP in the intracellular. ATP:dADP phosphotransferase (EC 2.7.4.6), encoded by amb3561 or amb1555 or amb3174 or MetaCyc_GJNU_3604_MONOMER.
- pyruvate + dATP <-> H(+) + dADP + phosphoenolpyruvate in the intracellular. dATP:pyruvate 2-O-phosphotransferase (EC 2.7.1.40), encoded by amb1555 or amb3174 or amb3561.
- thioredoxin + ADP <-> thioredoxin disulfide + H2O + dADP in the intracellular. 2'-Deoxyadenosine 5'-diphosphate:oxidized-thioredoxin 2'-oxidoreductase (EC 1.17.4.1), encoded by amb2746 or amb4446 or MetaCyc_GJNU_4500_MONOMER or MetaCyc_GJNU_2776_MONOMER.
- dADP + ADP <-> ATP + dAMP in the intracellular. ATP:dAMP phosphotransferase (EC 2.7.4.11, 2.7.4.3), encoded by amb3110.
- H2O + dAMP <-> 2'-deoxyadenosine + phosphate in the intracellular. 2'-Deoxyadenosine 5'-monophosphate phosphohydrolase (EC 3.1.3.5), encoded by amb2520.
- H(+) + dAMP + ADP <-> ATP + 2'-deoxyadenosine in the intracellular. ATP:deoxyadenosine 5'-phosphotransferase (EC 2.7.1.74, 2.7.1.76), encoded by amb2520.
- adenine + 2-deoxy-alpha-D-ribose 1-phosphate(2-) <-> 2'-deoxyadenosine + phosphate in the intracellular. Deoxyadenosine:orthophosphate ribosyltransferase (EC 2.4.2.1, 2.4.2.4), no gene assigned.
- pyruvate + dGTP(3-) <-> H(+) + dGDP + phosphoenolpyruvate in the intracellular. dGTP:pyruvate 2-O-phosphotransferase (EC 2.7.1.40), encoded by amb1555 or amb3174 or amb3561.
- H(+) + ATP + dGDP <-> dGTP(3-) + ADP in the intracellular. ATP:dGDP phosphotransferase (EC 2.7.4.6), encoded by amb3561 or amb1555 or amb3174 or MetaCyc_GJNU_3604_MONOMER.
- diphosphate(3-) + DNA <-> dGTP(3-) + DNA in the intracellular. Deoxyguanosine 5'-triphosphate:DNA deoxynucleotidyltransferase (DNA-directed) (EC 2.7.7.7), encoded by amb0029 or amb0637 or amb1543 or amb2049 or amb2073 or amb2449 or amb2569 or amb3674 or amb4103 or amb4211 or amb4545.
- adenine + 5-phosphoribosyl diphosphate <-> diphosphate(3-) + AMP in the intracellular. AMP:diphosphate phospho-D-ribosyltransferase (EC 2.4.2.7, 2.4.2.8), encoded by amb2849 or MetaCyc_GJNU_2881_MONOMER.
- H(+) + ATP + sulfate <-> diphosphate(3-) + adenosine 5'-phosphosulfate in the intracellular. ATP:sulfate adenylyltransferase (EC 2.7.7.4), encoded by amb2211 or amb2212 or MetaCyc_GJNU_2236_MONOMER.
- H(+) + 3'-phosphoadenosine-5'-phosphosulfate + ADP <-> adenosine 5'-phosphosulfate + ATP in the intracellular. ATP:adenylylsulfate 3'-phosphotransferase (EC 2.7.1.25), encoded by amb2212 or amb3708 or MetaCyc_GJNU_2237_MONOMER.
- H2O + ITP(3-) <-> H(+) + diphosphate(3-) + IMP(2-) in the intracellular. Inosine 5'-triphosphate pyrophosphohydrolase (EC 3.6.1.-, 3.6.1.19, 3.6.1.8), encoded by amb2392 or amb4499.
- H(+) + NADH(2-) + 5'-xanthylate(2-) <-> IMP(2-) + H2O + NAD(+) in the intracellular. IMP:NAD+ oxidoreductase (EC 1.1.1.205), encoded by amb3781 or MetaCyc_GJNU_3827_MONOMER.
- IMP(2-) + H2O <-> 5-formamido-1-(5-phospho-D-ribosyl)imidazole-4-carboxamide(2-) in the intracellular. IMP 1,2-hydrolase (decyclizing) (EC 2.1.2.3, 3.5.4.10), encoded by amb0100 or MetaCyc_GJNU_101_MONOMER.
- 10-formyltetrahydrofolate(2-) + 5-amino-1-(5-phospho-D-ribosyl)imidazole-4-carboxamide(2-) <-> 5-formamido-1-(5-phospho-D-ribosyl)imidazole-4-carboxamide(2-) + (6S)-5,6,7,8-tetrahydrofolate in the intracellular. 10-Formyltetrahydrofolate:5'-phosphoribosyl-5-amino-4-imidazolecarboxamide formyltransferase (EC 2.1.2.3), encoded by amb0100 or amb2847 or MetaCyc_GJNU_101_MONOMER.
- ATP + 5-amino-1-(5-phospho-D-ribosyl)imidazole-4-carboxamide(2-) + formate <-> 5-formamido-1-(5-phospho-D-ribosyl)imidazole-4-carboxamide(2-) + ADP + phosphate in the intracellular. 5-formaminoimidazole-4-carboxamide-1-beta-D-ribofuranosyl 5'-monophosphate synthetase (EC 6.3.4.-), encoded by amb0100.
- H(+) + N(2)-formyl-N(1)-(5-phospho-D-ribosyl)glycinamide(2-) + (6S)-5,6,7,8-tetrahydrofolate <-> 10-formyltetrahydrofolate(2-) + N(1)-(5-phospho-D-ribosyl)glycinamide(1-) in the intracellular. 10-Formyltetrahydrofolate:5'-phosphoribosylglycinamide formyltransferase (EC 2.1.2.2), encoded by amb2847 or amb0100 or MetaCyc_GJNU_2879_MONOMER.
- H(+) + N(1)-(5-phospho-D-ribosyl)glycinamide(1-) + ADP + phosphate <-> glycine + ATP + 5-phosphonato-D-ribosylaminium(1-) in the intracellular. 5-Phospho-D-ribosylamine:glycine ligase (ADP-forming) (EC 6.3.4.13), no gene assigned.
- hypoxanthine + 5-phosphoribosyl diphosphate <-> diphosphate(3-) + IMP(2-) in the intracellular. IMP:diphosphate phospho-D-ribosyltransferase (EC 2.4.2.8), no gene assigned.
- H2O + GTP <-> H(+) + diphosphate(3-) + GMP(3-) in the intracellular. GTP diphosphohydrolase (diphosphate-forming) (EC 3.5.4.25, 3.6.1.19, 3.6.1.55, 3.6.1.8, 3.6.1.9), encoded by amb2392 or amb4499.
- guanosine + phosphate <-> GMP(3-) + H2O in the intracellular. Guanosine 5'-monophosphate phosphohydrolase (EC 3.1.3.1, 3.1.3.2, 3.1.3.25, 3.1.3.31, 3.1.3.5, 3.1.3.6, 3.6.1.11), encoded by amb2520 or MetaCyc_GJNU_3649_MONOMER.
- guanine + 5-phosphoribosyl diphosphate <-> diphosphate(3-) + GMP(3-) in the intracellular. GMP:diphosphate 5-phospho-alpha-D-ribosyltransferase (EC 2.4.2.22, 2.4.2.7, 2.4.2.8), encoded by amb4308 or amb2849.
- H(+) + diphosphate(3-) + 5'-xanthylate(2-) <-> XTP(3-) + H2O in the intracellular. XTP pyrophosphohydrolase (EC 3.6.1.-, 3.6.1.19), encoded by amb4499.
- 9H-xanthine + 5-phosphoribosyl diphosphate <-> diphosphate(3-) + 5'-xanthylate(2-) in the intracellular. XMP:pyrophosphate phosphoribosyltransferase (EC 2.4.2.22, 2.4.2.8), encoded by amb4308 or MetaCyc_GJNU_4361_MONOMER.
- H2O + ATP <-> H(+) + diphosphate(3-) + AMP in the intracellular. ATP diphosphohydrolase (diphosphate-forming) (EC 3.6.1.8, 6.5.1.1, 6.5.1.3), encoded by amb2392.
- dITP + H2O <-> H(+) + diphosphate(3-) + dIMP in the intracellular. 2'-Deoxyinosine-5'-triphosphate pyrophosphohydrolase (EC 3.6.1.-, 3.6.1.19), encoded by amb4499.
- diphosphate(3-) + 3',5'-cyclic GMP(1-) <-> GTP in the intracellular. GTP diphosphate-lyase (cyclizing; 3',5'-cyclic-GMP-forming) (EC 4.6.1.1, 4.6.1.2), encoded by amb1226 or amb2235 or amb3040 or amb3618.
- 5-phosphoribosyl diphosphate + 5-amino-4-imidazolecarboxyamide <-> diphosphate(3-) + 5-amino-1-(5-phospho-D-ribosyl)imidazole-4-carboxamide(2-) in the intracellular. 1-(5'-Phosphoribosyl)-5-amino-4-imidazolecarboxamide:pyrophosphate phosphoribosyltransferase (EC 2.4.2.7), encoded by amb2849.
- (2S)-2-[5-amino-1-(5-O-phosphonato-beta-D-ribosyl)imidazole-4-carboxamido]succinate <-> 5-amino-1-(5-phospho-D-ribosyl)imidazole-4-carboxamide(2-) + fumarate(2-) in the intracellular. 1-(5'-Phosphoribosyl)-5-amino-4-(N-succinocarboxamide)-imidazole AMP-lyase (EC 4.3.2.2), encoded by amb3052 or MetaCyc_GJNU_3086_MONOMER.
- H2O + 5'-xanthylate(2-) <-> xanthosine + phosphate in the intracellular. Xanthosine 5'-phosphate phosphohydrolase (EC 3.1.3.5), encoded by amb2520 or MetaCyc_GJNU_3649_MONOMER.
- 9H-xanthine + alpha-D-ribose 1-phosphate(2-) <-> xanthosine + phosphate in the intracellular. Xanthosine:orthophosphate ribosyltransferase (EC 2.4.2.-, 2.4.2.1), no gene assigned.
- H2O + hypoxanthine + NAD(+) <-> H(+) + NADH(2-) + 9H-xanthine in the intracellular. hypoxanthine:NAD+ oxidoreductase (EC 1.1.1.204, 1.17.1.4), encoded by MetaCyc_GJNU_2044_MONOMER.
- H(+) + GTP + ADP <-> ATP + GDP(2-) in the intracellular. ATP:GDP phosphotransferase (EC 2.7.4.6, 2.7.4.8), encoded by amb3561 or amb1555 or amb3174 or MetaCyc_GJNU_3604_MONOMER.
- H(+) + H2O + GTP <-> H(+) + GDP(2-) + phosphate in the intracellular. GTP phosphohydrolase (EC 3.6.1.15, 3.6.1.3, 3.6.1.5, 3.6.5.-, 3.6.5.1, 3.6.5.2, 3.6.5.3, 3.6.5.4, 3.6.5.5, 3.6.5.6, 3.6.5.n1), encoded by MetaCyc_GJNU_1_MONOMER or MetaCyc_GJNU_2333_MONOMER or MetaCyc_GJNU_2401_MONOMER or MetaCyc_GJNU_4128_MONOMER or MetaCyc_GJNU_4479_MONOMER or MetaCyc_GJNU_214_MONOMER or MetaCyc_GJNU_4111_MONOMER or MetaCyc_GJNU_3167_MONOMER or MetaCyc_GJNU_3184_MONOMER.
- hypoxanthine + alpha-D-ribose 1-phosphate(2-) <-> inosine + phosphate in the intracellular. inosine:phosphate alpha-D-ribosyltransferase (EC 2.4.2.1, 2.4.2.15, 2.4.2.44), no gene assigned.
- H(+) + AMP + 5-phosphoribosyl diphosphate <-> ATP + D-ribose 5-phosphate in the intracellular. ATP:D-ribose-5-phosphate diphosphotransferase (EC 2.7.6.1), encoded by amb0590 or MetaCyc_GJNU_595_MONOMER.
- alpha-D-ribose 1-phosphate(2-) <-> D-ribose 5-phosphate in the intracellular. D-Ribose 1,5-phosphomutase (EC 5.4.2.2, 5.4.2.7), encoded by amb0574.
- H2O + ADP-D-ribose <-> 2 H(+) + AMP + D-ribose 5-phosphate in the intracellular. ADP-ribose ribophosphohydrolase (EC 3.6.1.-, 3.6.1.13, 3.6.1.21, 3.6.1.53), encoded by amb1307 or amb1530 or MetaCyc_GJNU_764_MONOMER or MetaCyc_GJNU_1445_MONOMER.
- H(+) + (2S)-2-[5-amino-1-(5-O-phosphonato-beta-D-ribosyl)imidazole-4-carboxamido]succinate + ADP + phosphate <-> ATP + L-aspartate(1-) + 5-amino-1-(5-phosphonato-D-ribosyl)imidazole-4-carboxylate in the intracellular. 1-(5-Phosphoribosyl)-5-amino-4-carboxyimidazole:L-aspartate ligase (ADP-forming) (EC 6.3.2.6), encoded by amb1539 or amb2031 or MetaCyc_GJNU_1556_MONOMER or MetaCyc_GJNU_2055_MONOMER.
- 5-amino-1-(5-phosphonato-D-ribosyl)imidazole-4-carboxylate <-> 5-carboxylatoamino-1-(5-O-phosphonato-D-ribosyl)imidazole(3-) in the intracellular. 5-carboxyamino-1-(5-phospho-D-ribosyl)imidazole carboxymutase (EC 5.4.99.18), encoded by amb2202 or MetaCyc_GJNU_2227_MONOMER.
- ATP + ADP <-> ATP + ADP in the intracellular. ATP:ADP phosphatransferase (EC 2.4.2.12, 2.7.4.6, 3.6.4.10), encoded by amb3561 or amb1555 or amb3174.
- AMP + ATP <-> 2 ADP in the intracellular. ATP:AMP phosphotransferase (EC 2.7.4.3), encoded by amb3110 or MetaCyc_GJNU_3145_MONOMER.
- H(+) + ATP + IDP <-> ITP(3-) + ADP in the intracellular. ATP:IDP phosphotransferase (EC 2.7.4.6), encoded by amb3561.
- 2 H(+) + guanosine 3',5'-bis(diphosphate) + phosphate <-> H(+) + guanosine 3'-diphosphate 5'-triphosphate + H2O in the intracellular. guanosine 3'-diphosphate 5'-triphosphate 5'-phosphohydrolase (EC 3.6.1.11, 3.6.1.40), encoded by amb2839 or amb3778.
- H(+) + AMP + guanosine 3'-diphosphate 5'-triphosphate <-> ATP + GTP in the intracellular. ATP:GTP 3'-diphosphotransferase (EC 2.7.6.5), encoded by amb2253.
- H2O + ATP <-> H(+) + ADP + phosphate in the intracellular. ATP phosphohydrolase (EC 3.6.3.6), encoded by amb2392 or MetaCyc_GJNU_1142_MONOMER or MetaCyc_GJNU_1482_MONOMER or MetaCyc_GJNU_1970_MONOMER or MetaCyc_GJNU_2546_MONOMER or MetaCyc_GJNU_2969_MONOMER or MetaCyc_GJNU_3247_MONOMER or MetaCyc_GJNU_4004_MONOMER or MetaCyc_GJNU_4082_MONOMER or MetaCyc_GJNU_358_MONOMER or MetaCyc_GJNU_733_MONOMER or MetaCyc_GJNU_920_MONOMER or MetaCyc_GJNU_1401_MONOMER or MetaCyc_GJNU_1433_MONOMER or MetaCyc_GJNU_1444_MONOMER or MetaCyc_GJNU_4110_MONOMER or MetaCyc_GJNU_4295_MONOMER.
- dIDP + ATP <-> dITP + ADP in the intracellular. ATP:dIDP phosphotransferase (EC 2.7.4.6), encoded by amb3561.
- H(+) + AMP + ADP <-> adenosine + ATP in the intracellular. ATP:adenosine 5'-phosphotransferase (EC 2.7.1.20, 2.7.1.74), encoded by amb2520.
- adenosine + phosphate <-> AMP + H2O in the intracellular. Adenosine 5'-monophosphate phosphohydrolase (EC 3.1.3.1, 3.1.3.2, 3.1.3.31, 3.1.3.5, 3.1.3.6, 3.6.1.11, 3.6.1.5, 3.6.1.9), encoded by amb2520 or MetaCyc_GJNU_3649_MONOMER.
- adenosine + phosphate <-> adenine + alpha-D-ribose 1-phosphate(2-) in the intracellular. Adenosine:phosphate alpha-D-ribosyltransferase (EC 2.4.2.1, 2.4.2.28), no gene assigned.
- guanine + alpha-D-ribose 1-phosphate(2-) <-> guanosine + phosphate in the intracellular. guanosine:phosphate alpha-D-ribosyltransferase (EC 2.4.2.1, 2.4.2.15), no gene assigned.

Genes: amb1555, amb3174, amb3561, MetaCyc_GJNU_3213_MONOMER, amb0590, MetaCyc_GJNU_595_MONOMER, amb0574, amb2746, amb4446, MetaCyc_GJNU_4500_MONOMER, amb2089, MetaCyc_GJNU_2113_MONOMER, amb2847, amb0100, MetaCyc_GJNU_2879_MONOMER, amb2846, MetaCyc_GJNU_2878_MONOMER, MetaCyc_GJNU_101_MONOMER, amb3052, MetaCyc_GJNU_3086_MONOMER, amb1539, amb2031, MetaCyc_GJNU_1556_MONOMER, MetaCyc_GJNU_2055_MONOMER, amb4117, amb1226, amb2235, amb3040, amb3618, MetaCyc_GJNU_1242_MONOMER, MetaCyc_GJNU_2260_MONOMER, MetaCyc_GJNU_3661_MONOMER, MetaCyc_GJNU_4109_MONOMER, amb2252, amb3108, amb3139, amb3140, amb0029, amb0637, amb1543, amb2049, amb2073, amb2449, amb2569, amb3674, amb4103, amb4211, amb4545, MetaCyc_GJNU_3604_MONOMER, MetaCyc_GJNU_2776_MONOMER, amb3110, MetaCyc_GJNU_3145_MONOMER, amb3190, MetaCyc_GJNU_3230_MONOMER, amb2520, MetaCyc_GJNU_3649_MONOMER, amb2849, MetaCyc_GJNU_2881_MONOMER, amb3781, MetaCyc_GJNU_3827_MONOMER, amb0732, amb3473, MetaCyc_GJNU_740_MONOMER, MetaCyc_GJNU_4176_MONOMER, MetaCyc_GJNU_4587_MONOMER, MetaCyc_GJNU_3516_MONOMER, amb0748, MetaCyc_GJNU_756_MONOMER, amb2839, amb3778, amb2253, amb2211, amb2212, MetaCyc_GJNU_2236_MONOMER, amb3708, MetaCyc_GJNU_2237_MONOMER, amb1540, amb2114, amb2115, MetaCyc_GJNU_1557_MONOMER, MetaCyc_GJNU_2138_MONOMER, MetaCyc_GJNU_2139_MONOMER, amb2392, amb4499, amb4308, MetaCyc_GJNU_4361_MONOMER, MetaCyc_GJNU_1142_MONOMER, MetaCyc_GJNU_1482_MONOMER, MetaCyc_GJNU_1970_MONOMER, MetaCyc_GJNU_2546_MONOMER, MetaCyc_GJNU_2969_MONOMER, MetaCyc_GJNU_3247_MONOMER, MetaCyc_GJNU_4004_MONOMER, MetaCyc_GJNU_4082_MONOMER, MetaCyc_GJNU_358_MONOMER, MetaCyc_GJNU_733_MONOMER, MetaCyc_GJNU_920_MONOMER, MetaCyc_GJNU_1401_MONOMER, MetaCyc_GJNU_1433_MONOMER, MetaCyc_GJNU_1444_MONOMER, MetaCyc_GJNU_4110_MONOMER, MetaCyc_GJNU_4295_MONOMER, amb1307, amb1530, MetaCyc_GJNU_764_MONOMER, MetaCyc_GJNU_1445_MONOMER, amb2201, MetaCyc_GJNU_2226_MONOMER, amb2202, MetaCyc_GJNU_2227_MONOMER, MetaCyc_GJNU_1_MONOMER, MetaCyc_GJNU_2333_MONOMER, MetaCyc_GJNU_2401_MONOMER, MetaCyc_GJNU_4128_MONOMER, MetaCyc_GJNU_4479_MONOMER, MetaCyc_GJNU_214_MONOMER, MetaCyc_GJNU_4111_MONOMER, MetaCyc_GJNU_3167_MONOMER, MetaCyc_GJNU_3184_MONOMER, MetaCyc_GJNU_2044_MONOMER, MetaCyc_GJNU_1502_MONOMER, MetaCyc_GJNU_238_MONOMER

Subsystem: Purine metabolism